BiGGr 562_50524: Cofactor and Prosthetic Group Biosynthesis (part 2 of 2)
Organism: Escherichia coli (genome 562.50524)
221 reactions and 185 genes.
The model file names no subsystems; reactions are grouped by the subsystem or pathway that their identifiers have in BiGG, VMH, KEGG or MetaCyc, so a group may be only a fragment of its pathway.

reaction | equation | compartment | EC | gene rule | PMID
pyridoxine 5'-phosphate oxidase (anaerboic | NAD(1-) + pyridoxine 5'-phosphate(2-) => hydron + NADH(2-) + pyridoxal 5'-phosphate(2-) | cytosol | - | - | -
1,4-dihydroxy-2-naphthoate octaprenyltransferase | 1,4-dihydroxy-2-naphthoate + hydron + all-trans-octaprenyl diphosphate(3-) => 2-demethylmenaquinol-8 + CO2 + diphosphate(3-) | cytosol | 2.5.1.74 | DKLNOOIN_02983 | -
S-adenosylmethione:2-demthylmenaquinole methyltransferase (menaquinone 8) | 2-demethylmenaquinol-8 + (S)-S-adenosyl-L-methionine => S-adenosyl-L-homocysteine zwitterion + hydron + menaquinol-8 | cytosol | 2.1.1.163 | DKLNOOIN_03119 | -
FAD reductase | FAD + hydron + NADPH(4-) => FADH2(2-) + NADP(3-) | cytosol | - | DKLNOOIN_04353 and DKLNOOIN_04354 | -
ISC [4Fe-4S] Reduction | IscU with two bound [2Fe-2S] clusters + FADH2(2-) + 2 hydron => FAD + IscU with bound [4Fe-4S] cluster | cytosol | - | DKLNOOIN_04541 | -
ISC [4Fe-4S] Transfer | IscU with bound [4Fe-4S] cluster + 4 hydron => tetra-mu3-sulfido-tetrairon(2+) + IscU scaffold protein | cytosol | - | DKLNOOIN_04541 and DKLNOOIN_04542 | -
Iron-sulfur cluster damage (peroxide, spontaneous) | 2 tetra-mu3-sulfido-tetrairon(2+) + hydrogen peroxide + 2 hydron => 2 [3Fe-4S] damaged iron-sulfur cluster + 2 iron(3+) + 2 H2O | cytosol | - | none (spontaneous) | -
Iron-sulfur cluster repair | [3Fe-4S] damaged iron-sulfur cluster + iron(2+) => tetra-mu3-sulfido-tetrairon(2+) | cytosol | - | DKLNOOIN_02651 | -
Iron-sulfur cluster damage (nitrous oxide, spontaneous) | 2 tetra-mu3-sulfido-tetrairon(2+) + 2 hydron + 2 nitric oxide => 2 [3Fe-4S] damaged iron-sulfur cluster + 2 iron(3+) + H2O + dinitrogen oxide | cytosol | - | none (spontaneous) | -
ISC [2Fe-2S] regeneration | [2Fe-1S] desulfurated iron-sulfur cluster + IscS with bound sulfur + IscU scaffold protein => IscS sulfur acceptor protein + IscU with bound [2Fe-2S] cluster + 4 hydron | cytosol | - | DKLNOOIN_04541 and DKLNOOIN_04540 | -
ISC [2Fe-2S] Transfer | IscU with bound [2Fe-2S] cluster + 4 hydron => di-mu-sulfido-diiron(2+) + IscU scaffold protein | cytosol | - | DKLNOOIN_04541 and DKLNOOIN_04542 | -
ISC [2Fe-2S] Synthesis II | 2 IscS with bound sulfur + IscU with bound [2Fe-2S] cluster + FADH2(2-) + 2 iron(2+) => FAD + 2 IscS sulfur acceptor protein + IscU with two bound [2Fe-2S] clusters + 6 hydron | cytosol | - | DKLNOOIN_04540 and DKLNOOIN_04541 | -
3-Oxo-glutaryl-[ACP] methyl ester synthase | Malonyl-[acyl-carrier protein] + hydron + malonyl-CoA methyl ester(4-) => 3-Oxo-glutaryl-[acyl-carrier protein] methyl ester + CO2 + coenzyme A(4-) | cytosol | - | DKLNOOIN_01246 | -
3-Oxo-glutaryl-[ACP] methyl ester reductase | 3-Oxo-glutaryl-[acyl-carrier protein] methyl ester + hydron + NADPH(4-) => 3-Hydroxyglutaryl-[acyl-carrier protein] methyl ester + NADP(3-) | cytosol | - | DKLNOOIN_01244 | -
3-Oxo-glutaryl-[ACP] methyl ester dehydratase | 3-Hydroxyglutaryl-[acyl-carrier protein] methyl ester => Enoylglutaryl-[acyl-carrier protein] methyl ester + H2O | cytosol | - | DKLNOOIN_02213 | -
Enoylglutaryl-[ACP] methyl ester reductase | Enoylglutaryl-[acyl-carrier protein] methyl ester + hydron + NADPH(4-) => Glutaryl-[acyl-carrier protein] methyl ester + NADP(3-) | cytosol | - | DKLNOOIN_00899 | -
3-Oxo-pimeloyl-[ACP] methyl ester synthase | Glutaryl-[acyl-carrier protein] methyl ester + Malonyl-[acyl-carrier protein] + hydron => Acyl carrier protein + 3-Oxo-pimeloyl-[acyl-carrier protein] methyl ester + CO2 | cytosol | - | DKLNOOIN_04723 | -
3-Oxo-pimeloyl-[ACP] methyl ester reductase | 3-Oxo-pimeloyl-[acyl-carrier protein] methyl ester + hydron + NADPH(4-) => 3-Hydroxypimeloyl-[acyl-carrier protein] methyl ester + NADP(3-) | cytosol | - | DKLNOOIN_01244 | -
3-Oxo-pimeloyl-[ACP] methyl ester dehydratase | 3-Hydroxypimeloyl-[acyl-carrier protein] methyl ester => Enoylpimeloyl-[acyl-carrier protein] methyl ester + H2O | cytosol | - | DKLNOOIN_02213 | -
Enoylpimeloyl-[ACP] methyl ester reductase | Enoylpimeloyl-[acyl-carrier protein] methyl ester + hydron + NADPH(4-) => Pimeloyl-[acyl-carrier protein] methyl ester + NADP(3-) | cytosol | - | DKLNOOIN_00899 | -
Pimeloyl-[ACP] methyl ester esterase | Pimeloyl-[acyl-carrier protein] methyl ester + H2O => Pimeloyl-[acyl-carrier protein] + methanol | cytosol | - | DKLNOOIN_03573 | -
8-amino-7-oxononanoate synthase | Pimeloyl-[acyl-carrier protein] + L-alanine => (8S)-8-amino-7-oxononanoic acid zwitterion + Acyl carrier protein + CO2 | cytosol | - | DKLNOOIN_01636 | -
adenosylmethionine-8-amino-7-oxononanoate transaminase | (8S)-8-amino-7-oxononanoic acid zwitterion + (S)-S-adenosyl-L-methionine <=> S-adenosyl-4-methylthio-2-oxobutanoate + (7R,8S)-7,8-diammoniononanoate | cytosol | 2.6.1.62 | DKLNOOIN_01638 | -
dethiobiotin synthase | ATP(4-) + CO2 + (7R,8S)-7,8-diammoniononanoate => ADP(3-) + (4R,5S)-dethiobiotin(1-) + 3 hydron + phosphate | cytosol | 6.3.3.3 | DKLNOOIN_01634 | -
7-cyano-7-deazaguanine reductase | 3 hydron + 2 NADPH(4-) + 7-cyano-7-deazaguanine => 2 NADP(3-) + 7-ammoniomethyl-7-deazaguanine | cytosol | 1.7.1.13 | DKLNOOIN_02702 | -
7-deaza-7-carboxyguanine synthase | 5,6,7,8-tetrahydropterin-6-carboxylate + hydron => 7-carboxylato-7-deazaguanine + ammonium | cytosol | 4.3.99.3 | - | -
7-cyano-7-carbaguanine synthase | ATP(4-) + 7-carboxylato-7-deazaguanine + ammonium => ADP(3-) + H2O + hydron + phosphate + 7-cyano-7-deazaguanine | cytosol | 6.3.4.20 | DKLNOOIN_01951 | -
Dihydromonapterin reductase | 7,8-dihydromonapterin + hydron + NADPH(4-) => NADP(3-) + tetrahydromonapterin | cytosol | - | DKLNOOIN_00704 | -
Lipoyl(octanoyl) transferase | Octanoyl-ACP (n-C8:0ACP) + hydron => Acyl carrier protein + Octanoate (protein bound) | cytosol | - | DKLNOOIN_01783 | -
2-succinyl-5-enolpyruvyl-6-hydroxy-3-cyclohexene-1-carboxylate synthase | 2-oxoglutarate(2-) + hydron + isochorismate(2-) => (1R,2S,5S,6S)-2-(3-carboxylatopropanoyl)-5-[(1-carboxylatovinyl)oxy]-6-hydroxycyclohex-3-ene-1-carboxylate + CO2 | cytosol | 2.2.1.9 | DKLNOOIN_04778 | -
2-succinyl-6-hydroxy-2,4-cyclohexadiene 1-carboxylate synthase | (1R,2S,5S,6S)-2-(3-carboxylatopropanoyl)-5-[(1-carboxylatovinyl)oxy]-6-hydroxycyclohex-3-ene-1-carboxylate => (1R,6R)-2-(3-carboxylatopropanoyl)-6-hydroxycyclohexa-2,4-diene-1-carboxylate + pyruvate | cytosol | 4.2.99.20 | DKLNOOIN_04779 | -
O-succinylbenzoate-CoA synthase | (1R,6R)-2-(3-carboxylatopropanoyl)-6-hydroxycyclohexa-2,4-diene-1-carboxylate => H2O + 2-succinatobenzoate | cytosol | 4.2.1.113 | DKLNOOIN_04781 | -
o-succinylbenzoate-CoA ligase | ATP(4-) + coenzyme A(4-) + 2-succinatobenzoate => adenosine 5'-monophosphate(2-) + diphosphate(3-) + 4-(2-carboxyphenyl)-4-oxobutanoyl-CoA(5-) | cytosol | 6.2.1.26 | DKLNOOIN_04782 | -
1,4-dihydroxy-2-napthoyl-CoA synthase | hydron + 4-(2-carboxyphenyl)-4-oxobutanoyl-CoA(5-) => 1,4-dihydroxy-2-naphthoyl-CoA(4-) + H2O | cytosol | - | DKLNOOIN_04780 | -
1,4-dihydroxy-2-napthoyl-CoA thioesterase | 1,4-dihydroxy-2-naphthoyl-CoA(4-) + H2O => coenzyme A(4-) + 1,4-dihydroxy-2-naphthoate + hydron | cytosol | - | DKLNOOIN_00622 | -
Thiazole phosphate synthesis | IscS with bound sulfur + ATP(4-) + dehydroglycinate + 1-deoxy-D-xylulose 5-phosphate(2-) + hydron + NADPH(4-) => 4-methyl-5-(2-phosphonatooxyethyl)thiazole(2-) + IscS sulfur acceptor protein + adenosine 5'-monophosphate(2-) + CO2 + 2 H2O + NADP(3-) + diphosphate(3-) | cytosol | - | DKLNOOIN_01972 and DKLNOOIN_02920 and DKLNOOIN_04540 and DKLNOOIN_02917 and DKLNOOIN_02918 | -
2-Octaprenyl-3-methyl-6-methoxy-1,4-benzoquinol hydroxylase (NADPHl) | 5-methoxy-2-methyl-3-octaprenylhydroquinone + hydron + NADPH(4-) + dioxygen => 3-demethylubiquinol-8 + H2O + NADP(3-) | cytosol | - | DKLNOOIN_01753 | -
2-Octaprenylphenol hydroxylase (NADPH) | 2-octaprenylphenol + hydron + NADPH(4-) + dioxygen => 3-(all-trans-octaprenyl)benzene-1,2-diol + H2O + NADP(3-) | cytosol | - | DKLNOOIN_04190 | -
Octanoate non-lipoylated apo domain ligase | ATP(4-) + hydron + octanoate => Octanoate (protein bound) + adenosine 5'-monophosphate(2-) + diphosphate(3-) | cytosol | - | DKLNOOIN_02419 | -
alanine transaminase | L-alanine + pyridoxal 5'-phosphate(2-) => pyridoxamine 5'-phosphate(1-) + pyruvate | cytosol | - | DKLNOOIN_01543 or DKLNOOIN_04525 | -
pyridoxamine 5'-phosphate oxidase | H2O + dioxygen + pyridoxamine 5'-phosphate(1-) => hydrogen peroxide + ammonium + pyridoxal 5'-phosphate(2-) | cytosol | 1.4.3.5 | DKLNOOIN_00670 | -
D-alanine transaminase | D-alanine + pyridoxal 5'-phosphate(2-) => pyridoxamine 5'-phosphate(1-) + pyruvate | cytosol | - | DKLNOOIN_04525 or DKLNOOIN_01543 | -
hypothetical enyme | H2O + pyridoxamine 5'-phosphate(1-) => phosphate + pyridoxaminium(1+) | cytosol | 3.1.3.74 | - | -
pyridoxamine kinase | ATP(4-) + pyridoxaminium(1+) => ADP(3-) + hydron + pyridoxamine 5'-phosphate(1-) | cytosol | - | DKLNOOIN_04636 | -
Pyridoxal 5-phosphate phosphatase | H2O + pyridoxal 5'-phosphate(2-) => phosphate + pyridoxal | cytosol | 3.1.3.74 | DKLNOOIN_01949 or DKLNOOIN_03145 or DKLNOOIN_01646 or DKLNOOIN_01743 | -
pyridoxal kinase | ATP(4-) + pyridoxal => ADP(3-) + hydron + pyridoxal 5'-phosphate(2-) | cytosol | - | DKLNOOIN_04636 or DKLNOOIN_00672 | -
4-amino-2-methyl-5-phosphomethylpyrimidine synthetase | 5-amino-1-(5-phospho-D-ribosyl)imidazole + H2O + NAD(1-) => 4-amino-2-methyl-5-phosphonatooxymethylpyrimidine(2-) + 2 formate + 3 hydron + NADH(2-) | cytosol | - | DKLNOOIN_02915 | -
phosphomethylpyrimidine kinase | 4-amino-2-methyl-5-phosphonatooxymethylpyrimidine(2-) + ATP(4-) => 4-amino-2-methyl-5-diphosphonatooxymethylpyrimidine(3-) + ADP(3-) | cytosol | 2.7.4.7 | DKLNOOIN_04944 | -
2-Methyl-4-amino-5-hydroxymethylpyrimidine diphosphatase | 4-amino-2-methyl-5-diphosphonatooxymethylpyrimidine(3-) + H2O => 4-amino-2-methyl-5-phosphonatooxymethylpyrimidine(2-) + hydron + phosphate | cytosol | - | DKLNOOIN_01949 or DKLNOOIN_01203 | -
Pyridoxine 5-phosphate phosphatase | H2O + pyridoxine 5'-phosphate(2-) => phosphate + pyridoxine | cytosol | 3.1.3.74 | DKLNOOIN_01646 | -
pyridoxine kinase | ATP(4-) + pyridoxine => ADP(3-) + hydron + pyridoxine 5'-phosphate(2-) | cytosol | 2.7.1.35 | DKLNOOIN_04636 | -
pyridoxine 5'-phosphate oxidase | dioxygen + pyridoxine 5'-phosphate(2-) => hydrogen peroxide + pyridoxal 5'-phosphate(2-) | cytosol | 1.4.3.5 | DKLNOOIN_00670 | -
O-Phospho-4-hydroxy-L-threonine:2-oxoglutarate aminotransferase | L-glutamate(1-) + (R)-3-hydroxy-2-oxo-4-(phosphonatoooxy)butanoate <=> 2-oxoglutarate(2-) + 4-(phosphonatooxy)-L-threonine(2-) | cytosol | 2.6.1.52 | DKLNOOIN_01464 | -
nicotinamidase | H2O + nicotinamide => nicotinate + ammonium | cytosol | 3.5.1.19 | DKLNOOIN_00543 | -
nicotinic acid mononucleotide pyrophosphorylase | ATP(4-) + H2O + nicotinate + 5-O-phosphonato-alpha-D-ribofuranosyl diphosphate(5-) => ADP(3-) + nicotinate D-ribonucleotide(2-) + phosphate + diphosphate(3-) | cytosol | 6.3.4.21 | DKLNOOIN_01382 | -
pantothenate kinase | ATP(4-) + (R)-pantothenate => (R)-4'-phosphonatopantothenate(3-) + ADP(3-) + hydron | cytosol | 2.7.1.33 | DKLNOOIN_02934 | -
phosphopantothenate-cysteine ligase | (R)-4'-phosphonatopantothenate(3-) + CTP(4-) + L-cysteine zwitterion => N-[(R)-4-phosphonatopantothenoyl]-L-cysteinate(3-) + cytidine 5'-monophosphate(2-) + hydron + diphosphate(3-) | cytosol | - | DKLNOOIN_03336 | -
SUF Cysteine desulfuration | SufSE sulfur acceptor complex + L-cysteine zwitterion => SufSE with bound sulfur + L-alanine | cytosol | - | DKLNOOIN_00628 and DKLNOOIN_00629 | -
thiazole phosphate synthesis | ATP(4-) + L-cysteine zwitterion + 1-deoxy-D-xylulose 5-phosphate(2-) + L-tyrosine => p-hydroxybenzyl alcohol + 4-methyl-5-(2-phosphonatooxyethyl)thiazole(2-) + L-alanine + adenosine 5'-monophosphate(2-) + CO2 + H2O + hydron + diphosphate(3-) | cytosol | - | DKLNOOIN_03870 | -
triphosphoribosyl-dephospho-CoA synthase | ATP(4-) + 3'-dephospho-CoA(2-) => 2'-(5-triphosphoribosyl)-3'-dephospho-CoA(6-) + adenine | cytosol | 2.4.2.52 | DKLNOOIN_01799 | -
thiamine-phosphate kinase | ATP(4-) + thiamine(1+) monophosphate(2-) => ADP(3-) + thiamine(1+) diphosphate(3-) | cytosol | 2.7.4.16 | DKLNOOIN_01978 | -
thiamin pyrophosphatase | H2O + thiamine(1+) diphosphate(3-) => hydron + phosphate + thiamine(1+) monophosphate(2-) | cytosol | 3.6.1, 3.6.1.-, 3.6.1.15 | DKLNOOIN_01203 | -
hydroxymethylpyrimidine kinase (ATP) | 4-amino-5-hydroxymethyl-2-methylpyrimidine + ATP(4-) => 4-amino-2-methyl-5-phosphonatooxymethylpyrimidine(2-) + ADP(3-) + hydron | cytosol | 2.7.1.49 | DKLNOOIN_04944 or DKLNOOIN_04636 | -
isochorismate synthase | chorismate(2-) <=> isochorismate(2-) | cytosol | 5.4.4.2 | DKLNOOIN_04777 | -
isochorismatase | H2O + isochorismate(2-) => 2,3-dihydroxy-2,3-dihydrobenzoate + pyruvate | cytosol | 3.3.2.1 | DKLNOOIN_01817 | -
isochorismate synthase | chorismate(2-) => isochorismate(2-) | cytosol | - | DKLNOOIN_01819 | -
4-amino-4-deoxychorismate synthase | chorismate(2-) + L-glutamine => 4-amino-4-deoxychorismate(1-) + L-glutamate(1-) | cytosol | 2.6.1.85 | DKLNOOIN_00504 and DKLNOOIN_03620 | -
4-aminobenzoate synthase | 4-amino-4-deoxychorismate(1-) => 4-aminobenzoate + hydron + pyruvate | cytosol | 4.1.3.38 | DKLNOOIN_01241 or DKLNOOIN_02862 | -
dihydropteroate synthase | (2-amino-4-hydroxy-7,8-dihydropteridin-6-yl)methyl diphosphate(3-) + 4-aminobenzoate => 7,8-dihydropteroate + diphosphate(3-) | cytosol | 2.5.1.15 | DKLNOOIN_03802 | -
dihydrofolate synthase | ATP(4-) + 7,8-dihydropteroate + L-glutamate(1-) => ADP(3-) + dihydrofolate(2-) + hydron + phosphate | cytosol | 6.3.2.12, 6.3.2.17 | DKLNOOIN_04731 | -
p-aminobenzoyl-glutamate hydrolase | N-(4-aminobenzoyl)-L-glutamate + H2O <=> 4-aminobenzoate + L-glutamate(1-) | cytosol | - | GAP | -
gamma-glutamylcysteine synthetase | ATP(4-) + L-cysteine zwitterion + L-glutamate(1-) => ADP(3-) + L-gamma-glutamyl-L-cysteinate(1-) + hydron + phosphate | cytosol | 6.3.2.2 | DKLNOOIN_04427 | -
glutathione synthetase | ATP(4-) + L-gamma-glutamyl-L-cysteinate(1-) + glycine => ADP(3-) + glutathionate(1-) + hydron + phosphate | cytosol | 6.3.2.3 | DKLNOOIN_04147 | -
hydroxyethylthiazole kinase | 5-(2-hydroxyethyl)-4-methylthiazole + ATP(4-) => 4-methyl-5-(2-phosphonatooxyethyl)thiazole(2-) + ADP(3-) + hydron | cytosol | - | DKLNOOIN_04943 | -
NAD synthase (nh3) | ATP(4-) + deamido-NAD(2-) + ammonium => adenosine 5'-monophosphate(2-) + hydron + NAD(1-) + diphosphate(3-) | cytosol | 6.3.1.5, 6.3.5.1 | DKLNOOIN_00571 | -
1-Deoxy-D-xylulose kinase | ATP(4-) + 1-deoxy-D-xylulose => ADP(3-) + 1-deoxy-D-xylulose 5-phosphate(2-) + hydron | cytosol | 2.7.1 | DKLNOOIN_03410 | -
3-methyl-2-oxobutanoate hydroxymethyltransferase | 3-methyl-2-oxobutanoate + H2O + (6R)-5,10-methylenetetrahydrofolate(2-) => 2-dehydropantoate + (6S)-5,6,7,8-tetrahydrofolate(2-) | cytosol | 2.1.2.11 | DKLNOOIN_02262 | -
thiamine kinase | ATP(4-) + thiamine(1+) => ADP(3-) + hydron + thiamine(1+) monophosphate(2-) | cytosol | 2.7.1.89 | DKLNOOIN_01231 | -
Chorismate pyruvate lyase | chorismate(2-) => 4-hydroxybenzoate + pyruvate | cytosol | 4.1.3.40 | DKLNOOIN_02862 or DKLNOOIN_01241 | -
L-aspartate oxidase | L-aspartate(1-) + ubiquinone-8 => hydron + iminoaspartate + ubiquinol-8 | cytosol | - | DKLNOOIN_04502 | -
quinolinate synthase | glycerone phosphate(2-) + iminoaspartate => 2 H2O + phosphate + quinolinate(2-) | cytosol | 2.5.1.72 | DKLNOOIN_01662 | -
L-aspartate oxidase | L-aspartate(1-) + fumarate(2-) => hydron + iminoaspartate + succinate(2-) | cytosol | 1.5.99 | DKLNOOIN_04502 | -
L-aspartate oxidase | L-aspartate(1-) + menaquinone-8 => hydron + iminoaspartate + menaquinol-8 | cytosol | - | DKLNOOIN_04502 | -
L-aspartate oxidase | L-aspartate(1-) + dioxygen => hydrogen peroxide + hydron + iminoaspartate | cytosol | 1.4.3.16 | DKLNOOIN_04502 | -
2,3-dihydroxybenzoylserine hydrolase | N-(2,3-dihydroxybenzoyl)-L-serinate + H2O => 2,3-dihydroxybenzoate + L-serine | cytosol | - | - | -
glutathione hydralase (periplasmic) | glutathionate(1-) + H2O => L-cysteinylglycine zwitterion + L-glutamate(1-) | periplasm | 3.4.19, 3.4.19.13 | DKLNOOIN_03542 | -
Malonyl-CoA methyltransferase | (S)-S-adenosyl-L-methionine + malonyl-CoA(5-) => S-adenosyl-L-homocysteine zwitterion + malonyl-CoA methyl ester(4-) | cytosol | - | DKLNOOIN_01635 | -
Lipoate-ATP adenylate transferase | ATP(4-) + (R)-lipoic acid => Lipoyl-AMP + diphosphate(3-) | cytosol | - | DKLNOOIN_02419 | -
Lipoyl-adenylate protein ligase | Lipoyl-AMP => Lipoate (protein bound) + adenosine 5'-monophosphate(2-) | cytosol | - | DKLNOOIN_02419 | -
tyrosine lyase | (S)-S-adenosyl-L-methionine + NADPH(4-) + L-tyrosine => 5'-deoxyadenosine + dehydroglycinate + hydron + L-methionine + NADP(3-) + p-cresol | cytosol | 4.1.99.19 | DKLNOOIN_02919 | -
carboxy-S-adenosyl-L-methionine synthase | (S)-S-adenosyl-L-methionine + prephenate(2-) => S-adenosyl-S-carboxymethyl-L-homocysteine dizwitterion + H2O + keto-phenylpyruvate | cytosol | - | DKLNOOIN_00372 | -
Acid phosphatase (FMN) | FMN + H2O => phosphate + riboflavin | periplasm | - | DKLNOOIN_02011 | -
uroporphyrinogen-III synthase | preuroporphyrinogen(8-) => H2O + uroporphyrinogen III(8-) | cytosol | 4.2.1.75 | DKLNOOIN_03169 | -
uroporphyrinogen methyltransferase | 2 (S)-S-adenosyl-L-methionine + uroporphyrinogen III(8-) => 2 S-adenosyl-L-homocysteine zwitterion + hydron + precorrin-2(7-) | cytosol | 2.1.1.107 | DKLNOOIN_03612 | -
Dihydroneopterin monophosphate dephosphorylase | 7,8-dihydroneopterin 3'-phosphate(2-) + H2O => Dihydroneopterin + phosphate | cytosol | - | - | -
Dihydroneopterin epimerase | Dihydroneopterin <=> 7,8-dihydromonapterin | cytosol | - | DKLNOOIN_03914 | -
Dihydroneopterin aldolase reversible | Dihydroneopterin <=> 2-amino-6-(hydroxymethyl)-7,8-dihydropteridin-4-ol + (Z)-1,2-ethenediol | cytosol | - | DKLNOOIN_03914 | -
6-hydroxymethyl-dihydropterin pyrophosphokinase | 2-amino-6-(hydroxymethyl)-7,8-dihydropteridin-4-ol + ATP(4-) => (2-amino-4-hydroxy-7,8-dihydropteridin-6-yl)methyl diphosphate(3-) + adenosine 5'-monophosphate(2-) + hydron | cytosol | - | DKLNOOIN_02254 | -
GTP cyclohydrolase II (25drapp) | GTP(4-) + 3 H2O => 2,5-diamino-6-(1-D-ribosylamino)pyrimidin-4(3H)-one 5'-phosphate(2-) + formate + 2 hydron + diphosphate(3-) | cytosol | 3.5.4.25 | DKLNOOIN_00912 | -
GTP diphosphokinase | ATP(4-) + GTP(4-) => adenosine 5'-monophosphate(2-) + guanosine 3'-diphosphate 5'-triphosphate(7-) + hydron | cytosol | 2.7.6.5 | DKLNOOIN_04330 | -
guanosine-5'-triphosphate,3'-diphosphate diphosphatase | guanosine 3'-diphosphate 5'-triphosphate(7-) + H2O => hydron + phosphate + guanosine 3',5'-bis(diphosphate)(6-) | cytosol | 3.6.1.11, 3.6.1.40 | DKLNOOIN_03195 | -
guanosine-3',5'-bis(diphosphate) 3'-diphosphatase | H2O + guanosine 3',5'-bis(diphosphate)(6-) => GDP(3-) + diphosphate(3-) | cytosol | 3.1.7.2 | DKLNOOIN_03326 | -
GDP diphosphokinase | ATP(4-) + GDP(3-) => adenosine 5'-monophosphate(2-) + hydron + guanosine 3',5'-bis(diphosphate)(6-) | cytosol | 2.7.6.5 | DKLNOOIN_04330 or DKLNOOIN_03326 | -
guanosine 3'-diphosphate 5'-triphosphate 3'-diphosphatase | guanosine 3'-diphosphate 5'-triphosphate(7-) + H2O => GTP(4-) + diphosphate(3-) | cytosol | 3.1.7.2 | DKLNOOIN_03326 | -
GTP cyclohydrolase I | GTP(4-) + H2O => 7,8-dihydroneopterin 3'-triphosphate(4-) + formate + hydron | cytosol | 3.5.4.16 | DKLNOOIN_04894 | -
Dihydroneopterin triphosphate pyrophosphatase | 7,8-dihydroneopterin 3'-triphosphate(4-) + H2O => 7,8-dihydroneopterin 3'-phosphate(2-) + hydron + diphosphate(3-) | cytosol | 3.6.1.67 | DKLNOOIN_00448 or DKLNOOIN_02301 | -
dihydroneopterin triphosphate 2'-epimerase | 7,8-dihydroneopterin 3'-triphosphate(4-) <=> 7,8-dihydromonapterin 3-triphosphate(4-) | cytosol | 5.1.99. | DKLNOOIN_04742 | -
6-carboxy-5,6,7,8-tetrahydropterin synthase | 7,8-dihydroneopterin 3'-triphosphate(4-) + H2O => acetaldehyde + 5,6,7,8-tetrahydropterin-6-carboxylate + hydron + triphosphate(4-) | cytosol | 4.1.2.50 | DKLNOOIN_04352 | -
Cyclic pyranopterin monophosphate synthase | GTP(4-) + H2O => Cyclic pyranopterin monophosphate + diphosphate(3-) | cytosol | - | DKLNOOIN_01629 and DKLNOOIN_01631 | -
nicotinamide-nucleotide amidase | H2O + NMN(-) => ammonium + nicotinate D-ribonucleotide(2-) | cytosol | 3.5.1.42 | DKLNOOIN_04415 | -
hydroxymethylbilane synthase | H2O + 4 porphobilinogen(1-) => preuroporphyrinogen(8-) + 4 ammonium | cytosol | 2.5.1.61, 4.3.1.8 | DKLNOOIN_03168 | -
NMN nucleosidase | H2O + NMN(-) => hydron + nicotinamide + D-ribofuranose 5-phosphate(2-) | cytosol | 3.2.2.14 | - | -